Lysine metabolism in Saccharomyces cerevisiae S288C
Subsystem of Model Exported from COBRA Toolbox (hongzhonglu/yeast_GEM_multi_omics_analysis), a genome-scale metabolic model of Saccharomyces cerevisiae S288C. It holds 8 reactions and 10 genes.

- 2-oxoadipic acid + L-glutamate <=> 2-oxoglutarate + L-2-aminoadipate in the cytoplasm. 2-aminoadipate transaminase, encoded by YER152C or ARO8 or BNA3.
- ATP + H+ + L-2-aminoadipate + NADPH => AMP + diphosphate + L-allysine + NADP(+) in the cytoplasm. L-aminoadipate-semialdehyde dehydrogenase (NADPH), encoded by LYS2 and LYS5.
- H+ + L-allysine + L-glutamate + NADPH => H2O + L-saccharopine + NADP(+) in the cytoplasm. saccharopine dehydrogenase (NADP, L-glutamate forming), encoded by LYS9.
- H2O + L-saccharopine + NAD => 2-oxoglutarate + H+ + L-lysine + NADH in the cytoplasm. saccharopine dehydrogenase (NAD, L-lysine forming), encoded by LYS1.
- homocitrate <=> but-1-ene-1,2,4-tricarboxylic acid + H2O in the cytoplasm. 2-methylcitrate dehydratase, encoded by LYS4. MetaNetX ID curated (PR #220)
- but-1-ene-1,2,4-tricarboxylic acid + H2O <=> homoisocitrate in the cytoplasm. homoacontinate hydratase, encoded by ACO2 or LYS4.
- homoisocitrate + NAD => 2-oxoadipic acid + carbon dioxide + NADH in the cytoplasm. homoisocitrate dehydrogenase, encoded by LYS12. model.S(606,430) curated (PR #222)
- citrate <=> isocitrate in the cytoplasm. citrate hydroxymutase, encoded by ACO2. added after new annotation (PR #142)